Nicotinate and nicotinamide metabolism in Homo sapiens
Subsystem of blankName (saracardoso/Metabolic_Models), a genome-scale metabolic model of Homo sapiens. It holds 32 reactions and 48 genes.

reaction | equation | compartment | EC | gene rule | PMID
MAR00712 | isocitrate + NADP+ -> AKG + CO2 + NADPH | peroxisome | 1.1.1.42 | IDH1 or IDH2 | 15173171, 10521434
MAR03992 | 2 ferricytochrome B5 + NADH -> 2 ferrocytochrome B5 + H+ + NAD+ | cytosol | 1.6.2.2 | CYB5R4 or CYB5R3 or CYB5R1 or CYB5R2 or CYB5R5 | 2500149, 6841358, 7294831, 8143727 Closed in the default model.
MAR04228 | 3-hydroxyanthranilate + O2 -> 2-amino-3-carboxymuconate semialdehyde + H+ | cytosol | 1.13.11.6 | HAAO | 12007609
MAR04263 | H2O + NAD+ -> AMP + 2 H+ + nicotinamide D-ribonucleotide | cytosol | 3.6.1.22 | NUDT12 | - Closed in the default model.
MAR04259 | H2O + nicotinamide D-ribonucleotide -> H+ + NH3 + nicotinate ribonucleotide | cytosol | 3.5.1.42 | - | 7021549 Closed in the default model.
MAR04252 | H2O + nicotinate ribonucleotide -> nicotinate D-ribonucleoside + Pi | cytosol | 3.1.3.5 | ACP3 or NT5C2 or NT5C1A or NT5C3A or NT5C or NT5E or NT5C3B or RBAK or NT5C1B or NT5M or NT5C1B-RDH14 | 11690631, 17405878, 6284244, 7999131
MAR04253 | ATP + nicotinate D-ribonucleoside -> ADP + H+ + nicotinate ribonucleotide | cytosol | - | NMRK2 or NMRK1 | -
MAR04254 | H+ + nicotinate + PRPP <-> nicotinate ribonucleotide + PPi | cytosol | 2.4.2.11 | NAPRT | 17604275
MAR04257 | ATP + H+ + nicotinate ribonucleotide <-> deamido-NAD + PPi | cytosol | 2.7.7.1, 2.7.7.18 | NMNAT2 or NMNAT3 or NMNAT1 | -
MAR04255 | deamido-NAD + H2O -> AMP + 2 H+ + nicotinate ribonucleotide | cytosol | 3.6.1.22, 3.6.1.9 | NUDT12 or ENPP3 or ENPP1 | 11579996, 11946484 Closed in the default model.
MAR04260 | ATP + deamido-NAD + glutamine + H2O -> AMP + glutamate + H+ + NAD+ + PPi | cytosol | 6.3.5.1 | NADSYN1 | 11947665, 12547821, 2107886
MAR04261 | ATP + deamido-NAD + NH3 -> AMP + NAD+ + PPi | cytosol | 6.3.5.1 | NADSYN1 | -
MAR04662 | nicotinate D-ribonucleoside + Pi -> H+ + nicotinate + ribose-1-phosphate | cytosol | 2.4.2.1 | PNP | 2301, 37803
MAR08791 | H+ + nicotinamide + ribose-1-phosphate <-> nicotinamide ribonucleoside + Pi | cytosol | 2.4.2.1 | PNP | -
MAR04265 | ATP + nicotinamide ribonucleoside -> ADP + H+ + nicotinamide D-ribonucleotide | cytosol | 2.7.1.22 | NMRK2 or NMRK1 | -
MAR04262 | nicotinamide D-ribonucleotide + PPi <-> H+ + nicotinamide + PRPP | cytosol | 2.4.2.12 | NAMPT | 12555668, 1443581, 14612543, 4344987, 6176238
MAR07676 | nicotinamide + SAM -> 1-methylnicotinamide + SAH | cytosol | 2.1.1.1 | NNMT | -
MAR04251 | 2 H+ + PRPP + quinolinate -> CO2 + nicotinate ribonucleotide + PPi | cytosol | 2.4.2.19 | QPRT | 17868694
MAR04264 | H2O + nicotinamide D-ribonucleotide -> nicotinamide ribonucleoside + Pi | cytosol | 3.1.3.5 | ACP3 or NT5C2 or NT5C1A or NT5C3A or NT5C or NT5E or NT5C3B or NT5C1B or NT5M or NT5C1B-RDH14 | - Closed in the default model.
MAR01542: Nicotinamide-Nucleotide Adenylyltransferase | ATP + H+ + nicotinamide D-ribonucleotide -> NAD+ + PPi | cytosol | 2.7.4.6 | NMNAT2 or NMNAT3 | -
MAR04267 | ATP + H+ + nicotinamide D-ribonucleotide -> NAD+ + PPi | mitochondria | 2.7.7.1 | NMNAT2 or NMNAT3 or NMNAT1 | - Closed in the default model.
MAR04269 | ATP + NAD+ -> ADP + H+ + NADP+ | cytosol | 2.7.1.23 | NADK or NADK2 | 11594753
MAR04270 | H2O + NADP+ -> NAD+ + Pi | cytosol | 3.1.3.2 | ACP3 or ACP5 or ACP4 or ACP1 or PXYLP1 or ACP6 or ACP7 | - Closed in the default model.
MAR04276 | ATP + H+ + nicotinate ribonucleotide <-> deamido-NAD + PPi | nucleus | 2.7.7.1 | NMNAT1 | -
MAR04278 | ATP + deamido-NAD + NH3 -> AMP + NAD+ + PPi | nucleus | 6.3.5.1 | NADSYN1 | -
MAR07142 | H2O + NAD+ -> ADP-ribose + H+ + nicotinamide | extracellular | 3.2.2.5 | CD38 or BST1 | - Closed in the default model.
MAR07143 | H2O + NAD+ -> ADP-ribose + H+ + nicotinamide | cytosol | 3.2.2.5 | CD38 or BST1 | - Closed in the default model.
MAR07623 | [protein]-L-arginine + NAD+ -> [protein]-omega-N-(ADP-D-ribosyl)-L-arginine + H+ + nicotinamide | cytosol | 2.4.2.31 | SIRT6 or ART4 or ART1 or ART3 or ART5 | -
MAR07625 | [protein]-L-arginine + H2O + NAD+ -> [protein] + H+ + N(omega)-(ADP-D-ribosyl)-L-arginine + nicotinamide | cytosol | 2.4.2.31 | SIRT6 or ART4 or ART1 or ART3 or ART5 | -
MAR07627 | H2O + NADP+ -> ADP-ribose-2-phosphate + H+ + nicotinamide | cytosol | 3.2.2.5 | CD38 or BST1 | - Closed in the default model.
MAR08788 | H2O + NADP+ -> ADP-ribose-2-phosphate + H+ + nicotinamide | extracellular | 3.2.2.5 | CD38 or BST1 | -
MAR08790 | ATP + H+ + nicotinamide D-ribonucleotide -> NAD+ + PPi | nucleus | 2.7.7.1 | NMNAT1 | -

Genes: IDH1, IDH2, CYB5R4, CYB5R3, CYB5R1, CYB5R2, CYB5R5, HAAO, QPRT, ACP3, NT5C2, NT5C1A, NT5C3A, NT5C, NT5E, NT5C3B, RBAK, NT5C1B, NT5M, NT5C1B-RDH14, NMRK2, NMRK1, NAPRT, NUDT12, ENPP3, ENPP1, NMNAT2, NMNAT3, NMNAT1, NADSYN1, NAMPT, NADK, NADK2, ACP5, ACP4, ACP1, PXYLP1, ACP6, ACP7, PNP, CD38, BST1, SIRT6, ART4, ART1, ART3, ART5, NNMT